AGORA2 Escherichia coli 1357: Glyoxylate and dicarboxylate metabolism
Organism: Escherichia coli 1357
17 reactions and 24 genes.

- Formate + NAD+ -> CO2 + NADH in the cytosol. Formate Dehydrogenase (EC 1.2.1.2), encoded by ECOK1357_RS20440 or ECOK1357_RS20430 or ECOK1357_RS20435 or ECOK1357_RS20555 or ECOK1357_RS04610 or ECOK1357_RS04620 or ECOK1357_RS04615 or ECOK1357_RS04600. Rhea 15988; KEGG R00519; MetaNetX MNXR99475.
- glycolaldehyde + H2O + NAD+ <-> glycolate + 2 H+ + NADH in the cytosol. Glycolaldehyde dehydrogenase (EC 1.2.1.21), encoded by ECOK1357_RS20135. MetaNetX MNXR2565.
- glycolate + O2 -> glyoxylate + Hydrogen peroxide in the cytosol. Glycolate oxidase (EC 1.1.3.15), encoded by unknown gene and ECOK1357_RS08900. Rhea 25314; KEGG R00475; MetaNetX MNXR100338.
- 2 glyoxylate + H+ -> 2-Hydroxy-3-oxopropanoate + CO2 in the cytosol. glyoxalate carboligase (EC 4.1.1.47), encoded by ECOK1357_RS15725. MetaNetX MNXR2736.
- 3-hydroxypyruvate <-> 2-Hydroxy-3-oxopropanoate in the cytosol. hydroxypyruvate isomerase (EC 5.3.1.22), encoded by ECOK1357_RS15730 or ECOK1357_RS10240. MetaNetX MNXR3014.
- 2-Hydroxy-3-oxopropanoate + H+ + NADH -> D-glycerate + NAD+ in the cytosol. tartronate semialdehyde reductase irreversible, encoded by ECOK1357_RS08185 or ECOK1357_RS15735.
- 2-Hydroxy-3-oxopropanoate + H+ + NADPH <-> D-glycerate + NADP+ in the cytosol. tartronate semialdehyde reductase, NADP (EC 1.1.1.60), encoded by ECOK1357_RS08185 or ECOK1357_RS15735. MetaNetX MNXR6034.
- CoA + H+ + L-malate <-> Acetyl-CoA + glyoxylate + H2O in the cytosol. Glyoxylate synthase, reversible (EC 2.3.3.9), encoded by 670905.3.3257_45.peg or 670905.3.4294_44.peg. MetaNetX MNXR3388.
- glycolate + Ubiquinone-8 -> glyoxylate + Ubiquinol-8 in the cytosol. Glycolate oxidase (EC 1.1.3.15), encoded by ECOK1357_RS08910 and ECOK1357_RS08900 and ECOK1357_RS08905. MetaNetX MNXR55600.
- glycolate + Menaquinone 8 -> glyoxylate + Menaquinol 8 in the cytosol. Glycolate oxidase (EC 1.1.3.15), encoded by ECOK1357_RS08905 and ECOK1357_RS08910 and ECOK1357_RS08900. MetaNetX MNXR69173.
- 2-Demethylmenaquinone 8 + glycolate -> 2-Demethylmenaquinol 8 + glyoxylate in the cytosol. Glycolate oxidase (EC 1.1.3.15), encoded by ECOK1357_RS08900 and ECOK1357_RS08910 and ECOK1357_RS08905. MetaNetX MNXR69174.
- H+ + (S)-lactaldehyde + NADH <-> (S)-propane-1,2-diol + NAD+ in the cytosol. lacaldehyde reductase (S-propane-1,2-diol forming) (EC 1.1.1.77), encoded by ECOK1357_RS09920. Rhea 15936; KEGG R02258; MetaNetX MNXR95714.
- 2-phosphonatoglycolate(3-) + H2O -> glycolate + phosphate in the cytosol. Phosphoglycolate Phosphatase (EC 3.1.3.18), encoded by ECOK1357_RS07080. MetaNetX MNXR4193.
- H+ + L-tartrate -> CO2 + D-glycerate in the cytosol. (R,R)-tartrate carboxy-lyase (D-glycerate-forming), irreversible, encoded by ECOK1357_RS22840 and ECOK1357_RS22840.
- L-tartrate -> H2O + Oxaloacetate in the cytosol. L(+)-tartrate dehydratase (EC 4.2.1.32), encoded by ECOK1357_RS08495 or ECOK1357_RS08500. MetaNetX MNXR8544.
- NAD+ + L-tartrate <-> H+ + NADH + Oxaloglycolate in the cytosol. tartrate dehydrogenase (EC 1.1.1.93), encoded by ECOK1357_RS22840 and ECOK1357_RS22840. MetaNetX MNXR93883.
- NAD+ + meso-Tartrate <-> H+ + NADH + Oxaloglycolate in the cytosol. meso-Tartaric acid:NAD+ oxidoreductase (EC 1.1.1.93), encoded by ECOK1357_RS22840 and ECOK1357_RS22840. MetaNetX MNXR7120.